# Vitamin B6 metabolism - Flavobacterium psychrophilum FPG101
KEGG pathway fpy00750
Organism: Flavobacterium psychrophilum FPG101 (Prokaryotes > Bacteria > Bacteroidota > Flavobacterium)
Projected from a reference pathway through KEGG orthologs, so not all of it need apply to this organism.
Class: Metabolism > Metabolism of cofactors and vitamins

[Reactions]
- 2-Oxo-3-hydroxy-4-phosphobutanoate <=> O-Phospho-4-hydroxy-L-threonine. O-Phospho-4-hydroxy-L-threonine + 2-Oxoglutarate <=> 2-Oxo-3-hydroxy-4-phosphobutanoate + L-Glutamate (R05085, EC 2.6.1.52). Catalysed by phosphoserine aminotransferase: FPG101_08370.
- 3-Amino-2-oxopropyl phosphate => Pyridoxine phosphate. 3-Amino-2-oxopropyl phosphate + 1-Deoxy-D-xylulose 5-phosphate <=> Pyridoxine phosphate + Orthophosphate + 2 H2O (R05838, EC 2.6.99.2). Catalysed by pyridoxine 5-phosphate synthase: FPG101_03350.
- Pyridoxine phosphate => Pyridoxal phosphate. Pyridoxine phosphate + Oxygen <=> Hydrogen peroxide + Pyridoxal phosphate (R00278, EC 1.4.3.5). Catalysed by pyridoxamine 5'-phosphate oxidase: FPG101_05405.
- Pyridoxine <=> Pyridoxal. Pyridoxine + Oxygen <=> Pyridoxal + Hydrogen peroxide (R01711, EC 1.4.3.5). Catalysed by pyridoxamine 5'-phosphate oxidase: FPG101_05405.
- Pyridoxamine phosphate => Pyridoxal phosphate. Pyridoxamine phosphate + H2O + Oxygen <=> Pyridoxal phosphate + Ammonia + Hydrogen peroxide (R00277, EC 1.4.3.5). Catalysed by pyridoxamine 5'-phosphate oxidase: FPG101_05405.
- Pyridoxamine <=> Pyridoxal. Pyridoxamine + H2O + Oxygen <=> Pyridoxal + Ammonia + Hydrogen peroxide (R01710, EC 1.4.3.5). Catalysed by pyridoxamine 5'-phosphate oxidase: FPG101_05405.
